One subsystem of Fischerella-sp-NIES-3754 (paromita98/RECONSTRUCTION-OF-GENOME-SCALE-METABOLIC-MODEL), a genome-scale metabolic model of an organism or community that the file does not name: 9 reactions.

1. AMP:diphosphate phospho-D-ribosyltransferase, EC 2.4.2.7
   PRPP + Adenine -> PPi + H+ + AMP  (cytosol)

2. IMP:diphosphate phospho-D-ribosyltransferase, EC 2.4.2.8
   PRPP + HYXN -> PPi + H+ + IMP  (cytosol)

3. GMP:diphosphate 5-phospho-alpha-D-ribosyltransferase, EC 2.4.2.7
   PRPP + Guanine -> PPi + H+ + GMP  (cytosol)

4. XMP:pyrophosphate phosphoribosyltransferase, EC 2.4.2.8
   PRPP + XAN -> PPi + H+ + XMP  (cytosol)

5. 1-(5'-Phosphoribosyl)-5-amino-4-imidazolecarboxamide:pyrophosphate phosphoribosyltransferase, EC 2.4.2.7
   PRPP + 5-Amino-4-imidazolecarboxyamide -> PPi + H+ + AICAR  (cytosol)

6. adenine phosphoribosyltransferase, EC 2.4.2.7
   PPi + H+ + AICAR <-> PRPP + C04051  (cytosol)

7. 6-thioinosine 5'-monophosphate:diphosphate phospho-D-ribosyltransferase, EC 2.4.2.8
   PRPP + Mercaptopurine <-> PPi + 6-Thioinosine 5'-monophosphate  (cytosol)

8. 6-methylthiopurine 5'-monophosphate ribonucleotide:diphosphate phospho-D-ribosyltransferase, EC 2.4.2.8
   PRPP + 6-Methylmercaptopurine -> PPi + 6-Methylthioinosine-5'-monophosphate  (cytosol)

9. 6-thioguanosine monophosphate:diphosphate phospho-D-ribosyltransferase, EC 2.4.2.8
   PRPP + Thioguanine <-> PPi + 6-Thioguanosine monophosphate  (cytosol)

Subsystem: adenine salvage